iCN718 strain model 470.1288: Tryptophan metabolism
Organism: Acinetobacter baumannii strain 470.1288
11 reactions and 18 genes.

1. Tryptophanyl-tRNA synthetase, EC 6.1.1.2
   ATP C10H12N5O13P3 + TRNA(Trp) + L-Tryptophan → AMP C10H12N5O7P + Diphosphate + L-Tryptophanyl-tRNA(Trp)  (cytosol)
   Genes: ABAYE0788

2. Amidase, EC 3.5.1.4
   H2O + Indole 3 acetamide C10H10N2O ⇌ Indole 3 acetate C10H8NO2 + Ammonium  (cytosol)
   Genes: ABAYE1700 or ABAYE2422

3. L-Formylkynurenine hydrolase, EC 3.7.1.3
   L Formylkynurenine C11H12N2O4 + H2O ⇌ L-Alanine + H+ + N-Formylanthranilate  (cytosol)
   Genes: ABAYE1599

4. Kynureninase, EC 3.7.1.3
   L Kynurenine C10H12N2O3 + H2O ⇌ L-Alanine + Anthranilate + H+  (cytosol)
   Genes: ABAYE1599

5. 3 Hydroxy L kynurenine hydrolase, EC 3.7.1.3
   H2O + 3 Hydroxy L kynurenine C10H12N2O4 ⇌ 3 Hydroxyanthranilate C7H7NO3 + L-Alanine  (cytosol)
   Genes: ABAYE1599

6. CTLSE
   2 3 Hydroxyanthranilate C7H7NO3 + 2 O2 → Cinnavalinante + 2 Hydrogen peroxide  (cytosol)
   Genes: ABAYE2270 or ABAYE2342 or ABAYE3366

7. Indole 3 pyruvate decarboxylase, EC 4.1.1.43, 4.1.1.74
   H+ + Indolepyruvate C11H8NO3 ⇌ CO2 + Indole 3 acetaldehyde C10H9NO  (cytosol)
   Genes: ABAYE1030

8. Aldehyde dehydrogenase (indole-3-acetaldehyde, NAD), EC 1.2.1.3
   H2O + Indole 3 acetaldehyde C10H9NO + Nicotinamide adenine dinucleotide → 2 H+ + Indole 3 acetate C10H8NO2 + Nicotinamide adenine dinucleotide - reduced  (cytosol)
   Genes: ABAYE1028 or ABAYE1460 or ABAYE2333 or ABAYE2837

9. Aldehyde dehydrogenase  indole 3 acetaldehyde  NADP, EC 1.2.1.5
   H2O + Indole 3 acetaldehyde C10H9NO + Nicotinamide adenine dinucleotide phosphate → 2 H+ + Indole 3 acetate C10H8NO2 + Nicotinamide adenine dinucleotide phosphate - reduced  (cytosol)
   Genes: ABAYE1028 or ABAYE1460 or ABAYE2333 or ABAYE2837

10. ODH2E
   2 Oxoadipate + Coenzyme A + Nicotinamide adenine dinucleotide → CO2 + Glutaryl-CoA mitochondria + Nicotinamide adenine dinucleotide - reduced  (cytosol)
   Genes: ABAYE0780

11. MTFF
   5-Methyltetrahydrofolate + 3-(2-Aminoethyl)-1H-indol-5-ol ⇌ 5-Formyltetrahydrofolate + H2O + 5-MeOT  (cytosol)
   Genes: ABAYE0624 or ABAYE2481 or ABAYE2566 or ABAYE2771 or ABAYE2871

Genes: ABAYE0788, ABAYE1028, ABAYE1460, ABAYE2333, ABAYE2837, ABAYE1700, ABAYE2422, ABAYE1599, ABAYE1030, ABAYE2270, ABAYE2342, ABAYE3366, ABAYE0780, ABAYE0624, ABAYE2481, ABAYE2566, ABAYE2771, ABAYE2871